AGORA2 Escherichia coli 178900: Cholesterol metabolism
Organism: Escherichia coli 178900
5 reactions and 5 genes.

- Dimethylallyl diphosphate + Isopentenyl diphosphate -> Geranyl diphosphate + Diphosphate in the cytosol. Dimethylallyltranstransferase (EC 2.5.1.1), encoded by EC178900_RS19420 and unknown genes and EC178900_RS04455.
- Geranyl diphosphate + Isopentenyl diphosphate -> Farnesyl diphosphate + Diphosphate in the cytosol. Geranyltranstransferase (EC 2.5.1.10), encoded by (EC178900_RS04455 and EC178900_RS19420 and unknown genes or EC178900_RS04455.
- Farnesyl diphosphate + Isopentenyl diphosphate -> 2-trans,6-trans,10-trans-geranylgeranyl diphosphate(3-) + Diphosphate in the cytosol. Farnesyltranstransferase (EC 2.5.1.29), encoded by EC178900_RS19420.
- Farnesyl diphosphate + Isopentenyl diphosphate -> Diphosphate + trans,trans,cis-Geranylgeranyl diphosphate in the cytosol. Farnesyltranstransferase (Trans, Trans, Cis-Geranylgeranyl Diphosphate-Generating) (EC 2.5.1.-), encoded by EC178900_RS02950.
- proton + Nicotinamide adenine dinucleotide - reduced + O2 + squalene -> (S)-2,3-epoxysqualene + Water + Nicotinamide adenine dinucleotide in the cytosol. Squalene epoxidase (nad[c]), encoded by WP_001382954.1 or WP_001384953.1.

Genes: EC178900_RS19420, EC178900_RS04455, EC178900_RS02950, WP_001382954.1, WP_001384953.1